A KEGG organism pathway
Organism: Rhodococcus sp. 2G (Prokaryotes > Bacteria > Actinomycetota > Rhodococcus)
Derived from the reference map by orthology, which does not show that the pathway is active here.
Only part of this genome's gene assignments is listed here.

[Reactions]
di-trans,poly-cis-Undecaprenyl diphosphate => di-trans,poly-cis-Undecaprenyl phosphate. di-trans,poly-cis-Undecaprenyl diphosphate + H2O <=> di-trans,poly-cis-Undecaprenyl phosphate + Orthophosphate (R05627, EC 3.6.1.27). Catalysed by undecaprenyl-diphosphatase: BO226_07455.

Name of this pathway: Teichoic acid biosynthesis - Rhodococcus sp. 2G
KEGG pathway rhzg00552
Class: Metabolism > Glycan biosynthesis and metabolism
